AGORA2 Streptococcus mutans NFSM1: Pyrimidine synthesis
Organism: Streptococcus mutans NFSM1
23 reactions and 28 genes.

1. Carbamoyl-Phosphate Synthase (Glutamine-Hydrolysing), EC 6.3.5.5
   2 ATP + L-glutamine + H2O + Bicarbonate → 2 ADP + Carbamoyl phosphate + L-glutamate + 2 H+ + phosphate  (cytosol)
   Genes: SMU68_RS08020 and (WP_002285085.1 or SMU68_RS08015)

2. aspartate carbamoyltransferase, EC 2.1.3.2
   L-aspartate + Carbamoyl phosphate → N-Carbamoyl-L-aspartate + H+ + phosphate  (cytosol)
   Genes: WP_002270276.1 or SMU68_RS08010

3. Dihydroorotase, EC 3.5.2.3
   (S)-dihydroorotate + H2O ⇌ N-Carbamoyl-L-aspartate + H+  (cytosol)
   Genes: SMU68_RS02990 or WP_002285473.1

4. CTP Synthase (Glutamine), EC 6.3.4.2
   ATP + L-glutamine + H2O + UTP → ADP + CTP + L-glutamate + 2 H+ + phosphate  (cytosol)
   Genes: SMU68_RS06445 or (WP_002285444.1 or SMU68_RS03415)

5. dihydoorotic acid dehydrogenase (quinone8), EC 1.3.5.2
   (S)-dihydroorotate + Ubiquinone-8 → Orotate + Ubiquinol-8  (cytosol)
   Genes: (SMU68_RS05420 or WP_002285290.1) and (SMU68_RS05415 or SMU68_RS00740)

6. Orotidine-5-phosphate pyrophosphate phosphoribosyltransferase, EC 2.4.2.10
   Orotate + 5-Phospho-alpha-D-ribose 1-diphosphate → Orotidine 5-phosphate + Diphosphate  (cytosol)
   Genes: (SMU68_RS05405 or pyrE [WP_002263221.1]) or (SMU68_RS01865 or purF [WP_002263130.1])

7. Orotidine-5-Phosphate Decarboxylase, EC 4.1.1.23
   H+ + Orotidine 5-phosphate → CO2 + UMP  (cytosol)
   Genes: SMU68_RS05410 or WP_002263220.1

8. dihydroorotic acid (menaquinone-8), EC 1.3.5.2
   (S)-dihydroorotate + Menaquinone 8 → Menaquinol 8 + Orotate  (cytosol)
   Genes: (SMU68_RS05415 or SMU68_RS00740) and (WP_002285290.1 or SMU68_RS05420)

9. Uridine Kinase (ATP:Uridine), EC 2.7.1.213, 2.7.1.48
   ATP + Uridine → ADP + H+ + UMP  (cytosol)
   Genes: SMU68_RS01150 or WP_002285614.1

10. cytidine kinase (dCTP:Cytidine), EC 2.7.1.48
   Cytidine + dCTP → CMP + dCDP + H+  (cytosol)
   Genes: SMU68_RS01150

11. cytidine kinase (dUTP:Cytidine), EC 2.7.1.48
   Cytidine + dUTP → CMP + dUDP + H+  (cytosol)
   Genes: SMU68_RS01150

12. cytidine kinase (dATP:Cytidine), EC 2.7.1.48
   Cytidine + dATP → CMP + dADP + H+  (cytosol)
   Genes: SMU68_RS01150

13. cytidine kinase (dGTP:Cytidine), EC 2.7.1.48
   Cytidine + dGTP → CMP + dGDP + H+  (cytosol)
   Genes: SMU68_RS01150

14. cytidine kinase (dTTP:Cytidine), EC 2.7.1.48
   Cytidine + dTTP → CMP + dTDP + H+  (cytosol)
   Genes: SMU68_RS01150

15. uridine kinase (GTP:Uridine), EC 2.7.1.48
   GTP + Uridine → GDP + H+ + UMP  (cytosol)
   Genes: SMU68_RS01150 or WP_002285614.1

16. uridine kinase (ITP:Uridine), EC 2.7.1.48
   ITP(3-) + Uridine → H+ + IDP(3-) + UMP  (cytosol)
   Genes: SMU68_RS01150 or WP_002285614.1

17. uridine kinase (UTP:Uridine), EC 2.7.1.48
   Uridine + UTP → H+ + UDP + UMP  (cytosol)
   Genes: SMU68_RS01150

18. uridine kinase (dCTP:Uridine), EC 2.7.1.48
   dCTP + Uridine → dCDP + H+ + UMP  (cytosol)
   Genes: SMU68_RS01150

19. uridine kinase (dUTP:Uridine), EC 2.7.1.48
   dUTP + Uridine → dUDP + H+ + UMP  (cytosol)
   Genes: SMU68_RS01150

20. uridine kinase (dATP:Uridine), EC 2.7.1.48
   dATP + Uridine → dADP + H+ + UMP  (cytosol)
   Genes: SMU68_RS01150

21. uridine kinase (dGTP:Uridine), EC 2.7.1.48
   dGTP + Uridine → dGDP + H+ + UMP  (cytosol)
   Genes: SMU68_RS01150

22. uridine kinase (dTTP:Uridine), EC 2.7.1.48
   dTTP + Uridine → dTDP + H+ + UMP  (cytosol)
   Genes: SMU68_RS01150

23. yUMP synthetase, EC 4.2.1.70
   alpha-D-Ribose 5-phosphate + uracil ⇌ H2O + Pseudouridine 5-phosphate  (cytosol)
   Genes: (SMU68_RS07425 and SMU68_RS06490) or ((WP_002282276.1 or SMU68_RS08940) and SMU68_RS03930 and unknown genes and SMU68_RS07990 and unknown gene)

Genes: WP_002270276.1, SMU68_RS08010, SMU68_RS08020, WP_002285085.1, SMU68_RS08015, SMU68_RS06445, WP_002285444.1, SMU68_RS03415, SMU68_RS05420, WP_002285290.1, SMU68_RS05415, SMU68_RS00740, SMU68_RS02990, WP_002285473.1, SMU68_RS05410, WP_002263220.1, SMU68_RS05405, pyrE, SMU68_RS01865, purF, SMU68_RS01150, WP_002285614.1, SMU68_RS07425, SMU68_RS06490, WP_002282276.1, SMU68_RS08940, SMU68_RS03930, SMU68_RS07990